One subsystem of reconC (resendislab/Modeling_Heterogeneity_Cancer_Metabolism_MICOM), a genome-scale metabolic model of Homo sapiens: 9 reactions and 5 genes.

1. adenylosuccinate lyase, EC 4.3.2.2
   SAICAR(4-) → fumarate(2-) + 5-amino-1-(5-phospho-D-ribosyl)imidazole-4-carboxamide(2-)  (cytoplasm)
   Genes: ADSL
   Evidence: PMID 1302001, 2004782

2. phosphoribosylaminoimidazolecarboxamide formyltransferase, EC 2.1.2.3
   10-formyltetrahydrofolate(2-) + 5-amino-1-(5-phospho-D-ribosyl)imidazole-4-carboxamide(2-) ⇌ 5-formamido-1-(5-phospho-D-ribosyl)imidazole-4-carboxamide(2-) + (6S)-5,6,7,8-tetrahydrofolate(2-)  (cytoplasm)
   Genes: ATIC
   Evidence: PMID 11948179, 14966129, 9378707

3. IMP cyclohydrolase, EC 3.5.4.10
   H2O + IMP(2-) ⇌ 5-formamido-1-(5-phospho-D-ribosyl)imidazole-4-carboxamide(2-)  (cytoplasm)
   Genes: ATIC
   Evidence: PMID 11948179, 14966129, 9378707

4. phosphoribosylglycinamide formyltransferase, EC 2.1.2.2
   10-formyltetrahydrofolate(2-) + N(1)-(5-phospho-D-ribosyl)glycinamide(1-) ⇌ H+ + (6S)-5,6,7,8-tetrahydrofolate(2-) + N(2)-formyl-N(1)-(5-phospho-D-ribosyl)glycinamide(2-)  (cytoplasm)
   Genes: GART
   Evidence: PMID 12450384, 2183217, 9328467, 9473452

5. phosphoribosylformylglycinamidine synthase, EC 6.3.5.3
   H2O + ATP(4-) + L-glutamine + N(2)-formyl-N(1)-(5-phospho-D-ribosyl)glycinamide(2-) → ADP(3-) + H+ + phosphate + L-glutamate(1-) + 2-formamido-N(1)-(5-O-phosphonato-D-ribosyl)acetamidine  (cytoplasm)
   Genes: PFAS

6. phosphoribosylglycinamide synthase, EC 6.3.4.13
   ATP(4-) + glycine + 5-phospho-beta-D-ribosylaminium(1-) ⇌ ADP(3-) + H+ + phosphate + N(1)-(5-phospho-D-ribosyl)glycinamide(1-)  (cytoplasm)
   Genes: GART

7. 2-(Formamido)-N1-(5-phosphoribosyl)acetamidine cyclo-ligase (ADP-forming) Purine metabolism EC:6.3.3.1
   ATP(4-) + 2-formamido-N(1)-(5-O-phosphonato-D-ribosyl)acetamidine ⇌ ADP(3-) + 2 H+ + phosphate + 5-amino-1-(5-phosphonato-D-ribosyl)imidazol-3-ium  (cytoplasm)
   Genes: GART
   Evidence: PMID 4084560

8. glutamine phosphoribosyldiphosphate amidotransferase, EC 2.4.2.14
   H2O + 5-O-phosphonato-alpha-D-ribofuranosyl diphosphate(5-) + L-glutamine → L-glutamate(1-) + diphosphate(3-) + 5-phospho-beta-D-ribosylaminium(1-)  (cytoplasm)
   Genes: PPAT
   Evidence: PMID 8106516, 8380692, 9108165

9. adenosine kinase
   adenosine + GTP(4-) → H+ + AMP(2-) + GDP(3-)  (cytoplasm)
   Evidence: PMID 16816105

Genes: ADSL, ATIC, GART, PPAT, PFAS

Subsystem: Purine synthesis